Path2Models BMID000000142816: Purine metabolism
Organism: Staphylococcus aureus (strain TCH60)
76 reactions and 57 genes.
The model assigns no subsystems; reactions are grouped by the KEGG pathway of their KEGG reaction, so a group may be only a fragment of its pathway. Arrows are two-way because the pipeline did not curate directions.

1. ATP:pyruvate 2-O-phosphotransferase (MNXR4545_i), EC 2.7.1.40
   pyruvate + ATP ⇌ H(+) + ADP + phosphoenolpyruvate  (intracellular)
   Genes: HMPREF0772_11454 or HMPREF0772_11737
   KEGG R00200

2. GTP:pyruvate 2-O-phosphotransferase (MNXR59149_i), EC 2.7.1.40
   H(+) + pyruvate + GTP ⇌ H(+) + GDP(2-) + phosphoenolpyruvate  (intracellular)
   Genes: HMPREF0772_11454 or HMPREF0772_11737
   KEGG R00430

3. 2'-Deoxyguanosine 5'-diphosphate:oxidized-thioredoxin 2'-oxidoreductase (MNXR55888_i), EC 1.17.4.1
   thioredoxin + GDP(2-) ⇌ thioredoxin disulfide + H2O + dGDP  (intracellular)
   Genes: HMPREF0772_12452 or HMPREF0772_12453
   KEGG R02019

4. ATP:dGMP phosphotransferase (MNXR55214_i), EC 2.7.4.12, 2.7.4.8
   dGDP + ADP ⇌ ATP + dGMP(2-)  (intracellular)
   Genes: HMPREF0772_12023
   KEGG R02090

5. ATP:deoxyguanosine 5'-phosphotransferase (MNXR1527_i), EC 2.7.1.113, 2.7.1.74
   H(+) + dGMP(2-) + ADP ⇌ ATP + 2'-deoxyguanosine  (intracellular)
   Genes: HMPREF0772_12632 or HMPREF0772_12633
   KEGG R01967

6. Deoxyguanosine:orthophosphate ribosyltransferase (MNXR4525_i), EC 2.4.2.1, 2.4.2.4
   guanine + 2-deoxy-alpha-D-ribose 1-phosphate(2-) ⇌ 2'-deoxyguanosine + phosphate  (intracellular)
   Genes: HMPREF0772_10362 or HMPREF0772_11052
   KEGG R01969

7. 2'-Deoxyguanosine 5'-monophosphate phosphohydrolase (MNXR3881_i), EC 3.1.3.2, 3.1.3.31, 3.1.3.5, 3.1.3.6, 3.6.1.11
   H2O + dGMP(2-) ⇌ 2'-deoxyguanosine + phosphate  (intracellular)
   Genes: HMPREF0772_12633
   KEGG R01968

8. 2'-Deoxyguanosine 5'-triphosphate diphosphohydrolase (MNXR3894_i), EC 3.5.4.25, 3.6.1.-, 3.6.1.19, 3.6.1.23, 3.6.1.55, 3.6.1.56
   H2O + dGTP(3-) ⇌ H(+) + diphosphate(3-) + dGMP(2-)  (intracellular)
   Genes: HMPREF0772_12082
   KEGG R01855

9. 5-phosphoribosylamine:diphosphate phospho-alpha-D-ribosyltransferase (glutamate-amidating) (MNXR55597_i), EC 2.4.2.14
   H2O + L-glutamine zwitterion + 5-phosphoribosyl diphosphate ⇌ diphosphate(3-) + 5-phosphonato-D-ribosylaminium(1-) + L-glutamate  (intracellular)
   Genes: HMPREF0772_12163
   KEGG R01072

10. Xanthosine-5'-phosphate:L-glutamine amido-ligase (AMP-forming) (MNXR32727_i), EC 6.3.4.1, 6.3.5.2
   H2O + 5'-xanthylate(2-) + ATP + L-glutamine zwitterion ⇌ 2 H(+) + diphosphate(3-) + GMP(3-) + AMP + L-glutamate  (intracellular)
   Genes: HMPREF0772_10103
   KEGG R01231

11. 5'-Phosphoribosylformylglycinamide:L-glutamine amido-ligase (ADP-forming) (MNXR55855_i), EC 6.3.5.3
   H2O + ATP + L-glutamine zwitterion + N(2)-formyl-N(1)-(5-phospho-D-ribosyl)glycinamide(2-) ⇌ H(+) + 2-(Formamido)-N1-(5-prime-phosphoribosyl)acetamidine + ADP + L-glutamate + phosphate  (intracellular)
   Genes: HMPREF0772_12164 or HMPREF0772_12165
   KEGG R04463

12. 2-(Formamido)-N1-(5-phosphoribosyl)acetamidine cyclo-ligase (ADP-forming) (MNXR55853_i), EC 6.3.3.1
   H(+) + ATP + 2-(Formamido)-N1-(5-prime-phosphoribosyl)acetamidine ⇌ H(+) + 5-amino-1-(5-phosphonato-D-ribosyl)imidazol-3-ium + ADP + phosphate  (intracellular)
   Genes: HMPREF0772_12162
   KEGG R04208

13. 5-amino-1-(5-phospho-D-ribosyl)imidazole:carbon-dioxide ligase (ADP-forming) (MNXR590_i), EC 6.3.4.18
   2 H(+) + 5-carboxylatoamino-1-(5-O-phosphonato-D-ribosyl)imidazole(3-) + ADP + phosphate ⇌ ATP + 5-amino-1-(5-phosphonato-D-ribosyl)imidazol-3-ium + bicarbonate  (intracellular)
   Genes: HMPREF0772_12168
   KEGG R07404

14. inosine-5'-phosphate:NADP+ oxidoreductase (aminating) (MNXR2787_i), EC 1.6.6.8, 1.7.1.7
   2 H(+) + GMP(3-) + NADPH ⇌ IMP(2-) + NH4(+) + NADP(+)  (intracellular)
   Genes: HMPREF0772_11871
   KEGG R01134

15. IMP:L-aspartate ligase (GDP-forming) (MNXR54990_i), EC 6.3.4.4
   H(+) + IMP(2-) + L-aspartate(1-) + GTP ⇌ 2 H(+) + GDP(2-) + N(6)-(1,2-dicarboxylatoethyl)-AMP(4-) + phosphate  (intracellular)
   Genes: HMPREF0772_10451
   KEGG R01135

16. N6-(1,2-dicarboxyethyl)AMP AMP-lyase (fumarate-forming) (MNXR514_i), EC 4.3.2.2
   AMP + fumarate(2-) ⇌ N(6)-(1,2-dicarboxylatoethyl)-AMP(4-)  (intracellular)
   Genes: HMPREF0772_11234
   KEGG R01083

17. ATP:GMP phosphotransferase (MNXR55568_i), EC 2.7.4.8
   H(+) + GMP(3-) + ATP ⇌ GDP(2-) + ADP  (intracellular)
   Genes: HMPREF0772_12023
   KEGG R00332

18. polyribonucleotide:phosphate guanylyltransferase (MNXR59154_i), EC 2.7.7.8
   A 3'-phosphopolynucleotide + phosphate ⇌ GDP(2-) + A 3'-phosphopolynucleotide  (intracellular)
   Genes: HMPREF0772_11955
   KEGG R00439

19. polyribonucleotide:phosphate adenylyltransferase (MNXR59152_i), EC 2.7.7.8
   A 3'-phosphopolynucleotide + phosphate ⇌ A 3'-phosphopolynucleotide + ADP  (intracellular)
   Genes: HMPREF0772_11955
   KEGG R00437

20. ATP:polynucleotide adenylyltransferase (MNXR59150_i), EC 2.7.7.19, 2.7.7.48, 2.7.7.6
   ATP + A 3'-phosphopolynucleotide ⇌ diphosphate(3-) + A 3'-phosphopolynucleotide  (intracellular)
   Genes: HMPREF0772_10974 or HMPREF0772_11062 or HMPREF0772_12022 or HMPREF0772_12646 or HMPREF0772_12647
   KEGG R00435

21. GTP:RNA guanylyltransferase (DNA-directed) (MNXR59156_i), EC 2.7.7.48, 2.7.7.6
   A 3'-phosphopolynucleotide + GTP ⇌ diphosphate(3-) + A 3'-phosphopolynucleotide  (intracellular)
   Genes: HMPREF0772_10974 or HMPREF0772_11062 or HMPREF0772_12022 or HMPREF0772_12646 or HMPREF0772_12647
   KEGG R00441

22. Deoxyadenosine 5'-triphosphate:DNA deoxynucleotidyltransferase (DNA-directed) (MNXR14582_i), EC 2.7.7.7
   diphosphate(3-) + DNA ⇌ dATP + DNA  (intracellular)
   Genes: HMPREF0772_10037 or HMPREF0772_10044 or HMPREF0772_10466 or HMPREF0772_11249 or HMPREF0772_11449 or HMPREF0772_11461 or HMPREF0772_11554 or HMPREF0772_11965
   KEGG R00375

23. 2'-Deoxyadenosine 5'-triphosphate:oxydized-thioredoxin 2'-oxidoreductase (MNXR4645_i), EC 1.17.4.2
   thioredoxin + ATP ⇌ thioredoxin disulfide + H2O + dATP  (intracellular)
   Genes: HMPREF0772_10573
   KEGG R02014

24. ATP:dADP phosphotransferase (MNXR55765_i), EC 2.7.4.6
   ATP + dADP ⇌ dATP + ADP  (intracellular)
   Genes: HMPREF0772_11737 or HMPREF0772_11454
   KEGG R01137

25. dATP:pyruvate 2-O-phosphotransferase (MNXR59224_i), EC 2.7.1.40
   pyruvate + dATP ⇌ H(+) + dADP + phosphoenolpyruvate  (intracellular)
   Genes: HMPREF0772_11454 or HMPREF0772_11737
   KEGG R01138

26. 2'-Deoxyadenosine 5'-diphosphate:oxidized-thioredoxin 2'-oxidoreductase (MNXR55886_i), EC 1.17.4.1
   thioredoxin + ADP ⇌ thioredoxin disulfide + H2O + dADP  (intracellular)
   Genes: HMPREF0772_12452 or HMPREF0772_12453
   KEGG R02017

27. ATP:dAMP phosphotransferase (MNXR55198_i), EC 2.7.4.11, 2.7.4.3
   dADP + ADP ⇌ ATP + dAMP  (intracellular)
   Genes: HMPREF0772_10969
   KEGG R01547

28. ATP:deoxyadenosine 5'-phosphotransferase (MNXR1405_i), EC 2.7.1.74, 2.7.1.76
   H(+) + dAMP + ADP ⇌ ATP + 2'-deoxyadenosine  (intracellular)
   Genes: HMPREF0772_12633
   KEGG R02089

29. Deoxyadenosine:orthophosphate ribosyltransferase (MNXR4523_i), EC 2.4.2.1, 2.4.2.4
   adenine + 2-deoxy-alpha-D-ribose 1-phosphate(2-) ⇌ 2'-deoxyadenosine + phosphate  (intracellular)
   Genes: HMPREF0772_10362 or HMPREF0772_11052
   KEGG R02557

30. 2'-Deoxyadenosine 5'-monophosphate phosphohydrolase (MNXR3879_i), EC 3.1.3.5
   H2O + dAMP ⇌ 2'-deoxyadenosine + phosphate  (intracellular)
   Genes: HMPREF0772_12633
   KEGG R02088

31. 2'-Deoxyguanosine 5'-triphosphate:oxydized-thioredoxin 2'-oxidoreductase (MNXR4647_i), EC 1.17.4.2
   thioredoxin + GTP ⇌ thioredoxin disulfide + H2O + dGTP(3-)  (intracellular)
   Genes: HMPREF0772_10573
   KEGG R02020

32. ATP:dGDP phosphotransferase (MNXR55762_i), EC 2.7.4.6
   H(+) + ATP + dGDP ⇌ dGTP(3-) + ADP  (intracellular)
   Genes: HMPREF0772_11737 or HMPREF0772_11454
   KEGG R01857

33. Deoxyguanosine 5'-triphosphate:DNA deoxynucleotidyltransferase (DNA-directed) (MNXR14583_i), EC 2.7.7.7
   diphosphate(3-) + DNA ⇌ dGTP(3-) + DNA  (intracellular)
   Genes: HMPREF0772_10037 or HMPREF0772_10044 or HMPREF0772_10466 or HMPREF0772_11249 or HMPREF0772_11449 or HMPREF0772_11461 or HMPREF0772_11554 or HMPREF0772_11965
   KEGG R00376

34. dGTP:pyruvate 2-O-phosphotransferase (MNXR59293_i), EC 2.7.1.40
   pyruvate + dGTP(3-) ⇌ H(+) + dGDP + phosphoenolpyruvate  (intracellular)
   Genes: HMPREF0772_11454 or HMPREF0772_11737
   KEGG R01858

35. AMP:diphosphate phospho-D-ribosyltransferase (MNXR54984_i), EC 2.4.2.7, 2.4.2.8
   adenine + 5-phosphoribosyl diphosphate ⇌ diphosphate(3-) + AMP  (intracellular)
   Genes: HMPREF0772_11507
   KEGG R00190

36. Xanthosine-5'-phosphate:ammonia ligase (AMP-forming) (MNXR2788_i), EC 6.3.4.1, 6.3.5.2
   2 H(+) + diphosphate(3-) + GMP(3-) + AMP ⇌ NH4(+) + 5'-xanthylate(2-) + ATP  (intracellular)
   Genes: HMPREF0772_10103
   KEGG R01230

37. Urea amidohydrolase (MNXR5297_i), EC 3.5.1.5
   2 H(+) + urea + H2O ⇌ CO(2) + 2 NH4(+)  (intracellular)
   Genes: HMPREF0772_10908 or HMPREF0772_10909 or HMPREF0772_10910
   KEGG R00131

38. ATP:carbamate phosphotransferase (MNXR1064_i), EC 2.7.2.2
   2 H(+) + carbamoyl phosphate(2-) + ADP ⇌ CO(2) + NH4(+) + ATP  (intracellular)
   Genes: HMPREF0772_10556 or HMPREF0772_12064
   KEGG R00150

39. IMP:NAD+ oxidoreductase (MNXR3100_i), EC 1.1.1.205
   H(+) + NADH(2-) + 5'-xanthylate(2-) ⇌ IMP(2-) + H2O + NAD(+)  (intracellular)
   Genes: HMPREF0772_10104
   KEGG R01130

40. IMP:diphosphate phospho-D-ribosyltransferase (MNXR55640_i), EC 2.4.2.8
   hypoxanthine + 5-phosphoribosyl diphosphate ⇌ diphosphate(3-) + IMP(2-)  (intracellular)
   Genes: HMPREF0772_10009
   KEGG R01132

41. Inosine 5'-triphosphate pyrophosphohydrolase (MNXR3904_i), EC 3.6.1.-, 3.6.1.19, 3.6.1.8
   H2O + ITP(3-) ⇌ H(+) + diphosphate(3-) + IMP(2-)  (intracellular)
   Genes: HMPREF0772_12082
   KEGG R00720

42. IMP 1,2-hydrolase (decyclizing) (MNXR3099_i), EC 2.1.2.3, 3.5.4.10
   IMP(2-) + H2O ⇌ 5-formamido-1-(5-phospho-D-ribosyl)imidazole-4-carboxamide(2-)  (intracellular)
   Genes: HMPREF0772_12160
   KEGG R01127

43. 10-Formyltetrahydrofolate:5'-phosphoribosyl-5-amino-4-imidazolecarboxamide formyltransferase (MNXR588_i), EC 2.1.2.3
   10-formyltetrahydrofolate(2-) + 5-amino-1-(5-phospho-D-ribosyl)imidazole-4-carboxamide(2-) ⇌ 5-formamido-1-(5-phospho-D-ribosyl)imidazole-4-carboxamide(2-) + (6S)-5,6,7,8-tetrahydrofolate  (intracellular)
   Genes: HMPREF0772_12160 or HMPREF0772_11421 or HMPREF0772_12161
   KEGG R04560

44. 5-formaminoimidazole-4-carboxamide-1-beta-D-ribofuranosyl 5'-monophosphate synthetase (MNXR589_i), EC 6.3.4.-
   ATP + 5-amino-1-(5-phospho-D-ribosyl)imidazole-4-carboxamide(2-) + formate ⇌ 5-formamido-1-(5-phospho-D-ribosyl)imidazole-4-carboxamide(2-) + ADP + phosphate  (intracellular)
   Genes: HMPREF0772_12160
   KEGG R06975

45. 10-Formyltetrahydrofolate:5'-phosphoribosylglycinamide formyltransferase (MNXR2551_i), EC 2.1.2.2
   H(+) + N(2)-formyl-N(1)-(5-phospho-D-ribosyl)glycinamide(2-) + (6S)-5,6,7,8-tetrahydrofolate ⇌ 10-formyltetrahydrofolate(2-) + N(1)-(5-phospho-D-ribosyl)glycinamide(1-)  (intracellular)
   Genes: HMPREF0772_12161 or HMPREF0772_11421 or HMPREF0772_12160
   KEGG R04325

46. 5-Phospho-D-ribosylamine:glycine ligase (ADP-forming) (MNXR4421_i), EC 6.3.4.13
   H(+) + N(1)-(5-phospho-D-ribosyl)glycinamide(1-) + ADP + phosphate ⇌ glycine + ATP + 5-phosphonato-D-ribosylaminium(1-)  (intracellular)
   Genes: HMPREF0772_12159
   KEGG R04144

47. 5'-Inosinate phosphoribohydrolase (MNXR56494_i), EC 3.2.2.12
   hypoxanthine + D-ribose 5-phosphate ⇌ IMP(2-) + H2O  (intracellular)
   Genes: HMPREF0772_10009
   KEGG R01128

48. XMP:pyrophosphate phosphoribosyltransferase (MNXR56050_i), EC 2.4.2.22, 2.4.2.8
   9H-xanthine + 5-phosphoribosyl diphosphate ⇌ diphosphate(3-) + 5'-xanthylate(2-)  (intracellular)
   Genes: HMPREF0772_10009 or HMPREF0772_10106
   KEGG R02142

49. GMP:diphosphate 5-phospho-alpha-D-ribosyltransferase (MNXR55611_i), EC 2.4.2.22, 2.4.2.7, 2.4.2.8
   guanine + 5-phosphoribosyl diphosphate ⇌ diphosphate(3-) + GMP(3-)  (intracellular)
   Genes: HMPREF0772_10009 or HMPREF0772_10106 or HMPREF0772_11507
   KEGG R01229

50. GTP diphosphohydrolase (diphosphate-forming) (MNXR3897_i), EC 3.5.4.25, 3.6.1.19, 3.6.1.55, 3.6.1.8, 3.6.1.9
   H2O + GTP ⇌ H(+) + diphosphate(3-) + GMP(3-)  (intracellular)
   Genes: HMPREF0772_12082
   KEGG R00426

51. XTP pyrophosphohydrolase (MNXR3896_i), EC 3.6.1.-, 3.6.1.19
   H(+) + diphosphate(3-) + 5'-xanthylate(2-) ⇌ XTP(3-) + H2O  (intracellular)
   Genes: HMPREF0772_12082
   KEGG R02720

52. 2'-Deoxyinosine-5'-triphosphate pyrophosphohydrolase (MNXR55792_i), EC 3.6.1.-, 3.6.1.19
   dITP + H2O ⇌ H(+) + diphosphate(3-) + dIMP  (intracellular)
   Genes: HMPREF0772_12082
   KEGG R03531

53. 1-(5'-Phosphoribosyl)-5-amino-4-imidazolecarboxamide:pyrophosphate phosphoribosyltransferase (MNXR54985_i), EC 2.4.2.7
   5-phosphoribosyl diphosphate + 5-amino-4-imidazolecarboxyamide ⇌ diphosphate(3-) + 5-amino-1-(5-phospho-D-ribosyl)imidazole-4-carboxamide(2-)  (intracellular)
   Genes: HMPREF0772_11507
   KEGG R04378

54. 1-(5'-Phosphoribosyl)-5-amino-4-(N-succinocarboxamide)-imidazole AMP-lyase (MNXR515_i), EC 4.3.2.2
   (2S)-2-[5-amino-1-(5-O-phosphonato-beta-D-ribosyl)imidazole-4-carboxamido]succinate ⇌ 5-amino-1-(5-phospho-D-ribosyl)imidazole-4-carboxamide(2-) + fumarate(2-)  (intracellular)
   Genes: HMPREF0772_11234
   KEGG R04559

55. ATP:GDP phosphotransferase (MNXR55757_i), EC 2.7.4.6, 2.7.4.8
   H(+) + GTP + ADP ⇌ ATP + GDP(2-)  (intracellular)
   Genes: HMPREF0772_11737 or HMPREF0772_11454
   KEGG R00330

56. ATP:D-ribose-5-phosphate diphosphotransferase (MNXR55861_i), EC 2.7.6.1
   H(+) + AMP + 5-phosphoribosyl diphosphate ⇌ ATP + D-ribose 5-phosphate  (intracellular)
   Genes: HMPREF0772_10019
   KEGG R01049

57. D-Ribose 1,5-phosphomutase (MNXR55844_i), EC 5.4.2.2, 5.4.2.7
   alpha-D-ribose 1-phosphate(2-) ⇌ D-ribose 5-phosphate  (intracellular)
   Genes: HMPREF0772_10359 or HMPREF0772_10700
   KEGG R01057

58. ADP-ribose ribophosphohydrolase (MNXR54983_i), EC 3.6.1.-, 3.6.1.13, 3.6.1.21, 3.6.1.53
   H2O + ADP-D-ribose ⇌ 2 H(+) + AMP + D-ribose 5-phosphate  (intracellular)
   Genes: HMPREF0772_11642
   KEGG R01054

59. 1-(5-Phosphoribosyl)-5-amino-4-carboxyimidazole:L-aspartate ligase (ADP-forming) (MNXR4425_i), EC 6.3.2.6
   H(+) + (2S)-2-[5-amino-1-(5-O-phosphonato-beta-D-ribosyl)imidazole-4-carboxamido]succinate + ADP + phosphate ⇌ ATP + L-aspartate(1-) + 5-amino-1-(5-phosphonato-D-ribosyl)imidazole-4-carboxylate  (intracellular)
   Genes: HMPREF0772_12167
   KEGG R04591

60. 5-carboxyamino-1-(5-phospho-D-ribosyl)imidazole carboxymutase (MNXR591_i), EC 5.4.99.18
   5-amino-1-(5-phosphonato-D-ribosyl)imidazole-4-carboxylate ⇌ 5-carboxylatoamino-1-(5-O-phosphonato-D-ribosyl)imidazole(3-)  (intracellular)
   Genes: HMPREF0772_12169
   KEGG R07405

61. ATP:ADP phosphatransferase (MNXR883_i), EC 2.4.2.12, 2.7.4.6, 3.6.4.10
   ATP + ADP ⇌ ATP + ADP  (intracellular)
   Genes: HMPREF0772_11737 or HMPREF0772_11454
   KEGG R00124

62. ATP:AMP phosphotransferase (MNXR479_i), EC 2.7.4.3
   AMP + ATP ⇌ 2 ADP  (intracellular)
   Genes: HMPREF0772_10969
   KEGG R00127

63. ATP:IDP phosphotransferase (MNXR55766_i), EC 2.7.4.6
   H(+) + ATP + IDP ⇌ ITP(3-) + ADP  (intracellular)
   Genes: HMPREF0772_11737
   KEGG R00722

64. ATP:GTP 3'-diphosphotransferase (MNXR55610_i), EC 2.7.6.5
   H(+) + AMP + guanosine 3'-diphosphate 5'-triphosphate ⇌ ATP + GTP  (intracellular)
   Genes: HMPREF0772_11508 or HMPREF0772_12231
   KEGG R00429

65. ATP:dIDP phosphotransferase (MNXR55758_i), EC 2.7.4.6
   dIDP + ATP ⇌ dITP + ADP  (intracellular)
   Genes: HMPREF0772_11737
   KEGG R03530

66. ATP:adenosine 5'-phosphotransferase (MNXR486_i), EC 2.7.1.20, 2.7.1.74
   H(+) + AMP + ADP ⇌ adenosine + ATP  (intracellular)
   Genes: HMPREF0772_12633
   KEGG R00185

67. Adenosine ribohydrolase (MNXR56080_i), EC 3.2.2.1, 3.2.2.7, 3.2.2.8
   H2O + adenosine ⇌ adenine + beta-D-ribose  (intracellular)
   Genes: HMPREF0772_10915 or HMPREF0772_10362 or HMPREF0772_11052
   KEGG R01245

68. Inosine ribohydrolase (MNXR56144_i), EC 3.2.2.1, 3.2.2.2, 3.2.2.8
   H2O + inosine ⇌ hypoxanthine + beta-D-ribose  (intracellular)
   Genes: HMPREF0772_10915
   KEGG R01770

69. Guanosine ribohydrolase (MNXR56161_i), EC 3.2.2.1, 3.2.2.2, 3.2.2.8
   H2O + guanosine ⇌ guanine + beta-D-ribose  (intracellular)
   Genes: HMPREF0772_10915
   KEGG R01677

70. Xanthosine ribohydrolase (MNXR56361_i), EC 3.2.2.1
   H2O + xanthosine ⇌ 9H-xanthine + beta-D-ribose  (intracellular)
   Genes: HMPREF0772_10915
   KEGG R02143

71. Xanthosine:orthophosphate ribosyltransferase (MNXR4528_i), EC 2.4.2.-, 2.4.2.1
   9H-xanthine + alpha-D-ribose 1-phosphate(2-) ⇌ xanthosine + phosphate  (intracellular)
   Genes: HMPREF0772_10362 or HMPREF0772_11052
   KEGG R02297

72. guanosine:phosphate alpha-D-ribosyltransferase (MNXR4524_i), EC 2.4.2.1, 2.4.2.15
   guanine + alpha-D-ribose 1-phosphate(2-) ⇌ guanosine + phosphate  (intracellular)
   Genes: HMPREF0772_10362 or HMPREF0772_11052
   KEGG R02147

73. Deoxyinosine:orthophosphate ribosyltransferase (MNXR4527_i), EC 2.4.2.1, 2.4.2.4
   hypoxanthine + 2-deoxy-alpha-D-ribose 1-phosphate(2-) ⇌ phosphate + 2'-deoxyinosine  (intracellular)
   Genes: HMPREF0772_10362 or HMPREF0772_11052
   KEGG R02748

74. inosine:phosphate alpha-D-ribosyltransferase (MNXR4526_i), EC 2.4.2.1, 2.4.2.15, 2.4.2.44
   hypoxanthine + alpha-D-ribose 1-phosphate(2-) ⇌ inosine + phosphate  (intracellular)
   Genes: HMPREF0772_10362 or HMPREF0772_11052
   KEGG R01863

75. Adenosine:phosphate alpha-D-ribosyltransferase (MNXR4522_i), EC 2.4.2.1, 2.4.2.28
   adenosine + phosphate ⇌ adenine + alpha-D-ribose 1-phosphate(2-)  (intracellular)
   Genes: HMPREF0772_10362 or HMPREF0772_11052 or HMPREF0772_10915
   KEGG R01561

76. Adenosine 5'-monophosphate phosphohydrolase (MNXR3880_i), EC 3.1.3.1, 3.1.3.2, 3.1.3.31, 3.1.3.5, 3.1.3.6, 3.6.1.11, 3.6.1.5, 3.6.1.9
   adenosine + phosphate ⇌ AMP + H2O  (intracellular)
   Genes: HMPREF0772_12633
   KEGG R00183